Cardiolipin Biosynthesis CL(18:1(9Z)/22:5(7Z,10Z,13Z,16Z,19Z)/20:4(5Z,8Z,11Z,14Z)/20:3(11Z,14Z,17Z)) (PW299310)

Organism: Mus musculus
Category: Metabolic
Propagated by homology from PW217894

Summary
Cardiolipin (CL) is an important component of the inner mitochondrial membrane where it constitutes about 20% of the total lipid composition. It is essential for the optimal function of numerous enzymes that are involved in mitochondrial energy metabolism (Wikipedia). Cardiolipin biosynthesis occurs mainly in the mitochondria, but there also exists an alternative synthesis route for CDP-diacylglycerol that takes place in the endoplasmic reticulum. This second route may supplement this pathway. All membrane-localized enzymes are coloured dark green in the image. First, dihydroxyacetone phosphate (or glycerone phosphate) from glycolysis is used by the cytosolic enzyme glycerol-3-phosphate dehydrogenase [NAD(+)] to synthesize sn-glycerol 3-phosphate. Second, the mitochondrial outer membrane enzyme glycerol-3-phosphate acyltransferase esterifies an acyl-group to the sn-1 position of sn-glycerol 3-phosphate to form 1-acyl-sn-glycerol 3-phosphate (lysophosphatidic acid or LPA). Third, the enzyme 1-acyl-sn-glycerol-3-phosphate acyltransferase converts LPA into phosphatidic acid (PA or 1,2-diacyl-sn-glycerol 3-phosphate) by esterifying an acyl-group to the sn-2 position of the glycerol backbone. PA is then transferred to the inner mitochondrial membrane to continue cardiolipin synthesis. Fourth, magnesium-dependent phosphatidate cytidylyltransferase catalyzes the conversion of PA into CDP-diacylglycerol. Fifth, CDP-diacylglycerol--glycerol-3-phosphate 3-phosphatidyltransferase synthesizes phosphatidylglycerophosphate (PGP). Sixth, phosphatidylglycerophosphatase and protein-tyrosine phosphatase dephosphorylates PGP to form phosphatidylglycerol (PG). Last, cardiolipin synthase catalyzes the synthesis of cardiolipin by transferring a phosphatidyl group from a second CDP-diacylglycerol to PG. It requires a divalent metal cation cofactor.

Reactions among these elements
1. Dihydroxyacetone phosphate + NADH => Glycerol 3-phosphate + NAD; catalyst: Glycerol-3-phosphate dehydrogenase [NAD(+)], cytoplasmic (Gpd1)
2. Oleoyl-CoA + Glycerol 3-phosphate => Coenzyme A + LysoPA(18:1(9Z)/0:0); catalyst: Glycerol-3-phosphate acyltransferase (Gpam), glycerol-3-phosphate acyltransferase
3. LysoPA(18:1(9Z)/0:0) + Clupanodonoyl-CoA => PA(18:1(9Z)/22:5(7Z,10Z,13Z,16Z,19Z)) + Coenzyme A; catalyst: 1-Acyl-sn-glycerol-3-phosphate acyltransferase epsilon (Agpat5)
4. Cytidine triphosphate + PA(18:1(9Z)/22:5(7Z,10Z,13Z,16Z,19Z)) => Pyrophosphate + CDP-DG(18:1(9Z)/22:5(7Z,10Z,13Z,16Z,19Z)); catalyst: Phosphatidate cytidylyltransferase 2 (Cds2)
5. CDP-DG(18:1(9Z)/22:5(7Z,10Z,13Z,16Z,19Z)) + Glycerol 3-phosphate => PGP(18:1(9Z)/22:5(7Z,10Z,13Z,16Z,19Z)) + Cytidine monophosphate; catalyst: CDP-diacylglycerol--glycerol-3-phosphate 3-phosphatidyltransferase, mitochondrial (Pgs1)

Proteins
Glycerol-3-phosphate dehydrogenase [NAD(+)], cytoplasmic (Gpd1, P13707); Glycerol-3-phosphate dehydrogenase [NAD(+)], cytoplasmic (Gpd1, Q5DTS5); 1-Acyl-sn-glycerol-3-phosphate acyltransferase epsilon (Agpat5, Q9D1E8); 1-acyl-sn-glycerol-3-phosphate acyltransferase epsilon (Agpat5, Q8CGN6); Phosphatidate cytidylyltransferase 2 (Cds2, Q99L43); Phosphatidate cytidylyltransferase 2 (Cds2, Q6NSU1); CDP-diacylglycerol--glycerol-3-phosphate 3-phosphatidyltransferase, mitochondrial (Pgs1, Q8BHF7); CDP-diacylglycerol--glycerol-3-phosphate 3-phosphatidyltransferase, mitochondrial (Pgs1, Q8R4R7); Phosphatidylglycerophosphatase and protein-tyrosine phosphatase 1 (Ptpmt1, Q66GT5); Phosphatidylglycerophosphatase and protein-tyrosine phosphatase 1 (Ptpmt1, Q9D622); Glycerol-3-phosphate acyltransferase; Cardiolipin synthase

Genes in the diagram
Gpam, Crls1

Metabolites
CDP-DG(18:1(9Z)/22:5(7Z,10Z,13Z,16Z,19Z)); Clupanodonoyl-CoA; Coenzyme A; Cytidine monophosphate; Cytidine triphosphate; Dihydroxyacetone phosphate; Glycerol 3-phosphate; Hydrogen Ion; LysoPA(18:1(9Z)/0:0); NAD; NADH; Oleoyl-CoA; PA(18:1(9Z)/22:5(7Z,10Z,13Z,16Z,19Z)); PG(16:0/16:0); PGP(18:1(9Z)/22:5(7Z,10Z,13Z,16Z,19Z)); Phosphate; Pyrophosphate; Water